A KEGG organism pathway
Organism: Klebsiella aerogenes EA1509E (Prokaryotes > Bacteria > Enterobacteria > Klebsiella)
Genes are placed on KEGG's reference pathway by orthology. The organism may not use every step.

Reaction sequence 1
Step 1: Catechol => cis,cis-Muconate. Catechol + Oxygen <=> cis,cis-Muconate (R00817, EC 1.13.11.1). Catalysed by catechol 1,2-dioxygenase: CCG29900.
Step 2: cis,cis-Muconate <=> (S)-5-Oxo-2,5-dihydrofuran-2-acetate (R06989, EC 5.5.1.1). Catalysed by muconate cycloisomerase: CCG29898.
Step 3: (S)-5-Oxo-2,5-dihydrofuran-2-acetate <=> 2-Oxo-2,3-dihydrofuran-5-acetate (R06990, EC 5.3.3.4). Catalysed by muconolactone D-isomerase: CCG29899.
Step 4: 2-Oxo-2,3-dihydrofuran-5-acetate => 3-Oxoadipate. 2-Oxo-2,3-dihydrofuran-5-acetate + H2O <=> 3-Oxoadipate (R02991, EC 3.1.1.24). Catalysed by 3-oxoadipate enol-lactonase: CCG30254.

Further reactions
* Cyclohexane-1-carboxylate => trans-4-Hydroxycyclohexanecarboxylate. Cyclohexane-1-carboxylate + 2 Reduced ferredoxin + Oxygen + 2 H+ <=> trans-4-Hydroxycyclohexanecarboxylate + 2 Oxidized ferredoxin + H2O (R13327, EC 1.14.15.40). Catalysed by 3-phenylpropionate/trans-cinnamate dioxygenase ferredoxin reductase component: CCG33376; ferredoxin, 2Fe-2S: CCG33969.
* 2-Hydroxymuconate <=> gamma-Oxalocrotonate (R03966, EC 5.3.2.6). Catalysed by 4-oxalocrotonate tautomerase: CCG29884.
* 3-Oxoadipate => 3-Oxoadipyl-CoA. Succinyl-CoA + 3-Oxoadipate <=> Succinate + 3-Oxoadipyl-CoA (R02990, EC 2.8.3.6). Catalysed by 3-oxoadipate CoA-transferase, alpha subunit: CCG30258; 3-oxoadipate CoA-transferase, beta subunit: CCG30257.
* 3-Oxoadipyl-CoA => Succinyl-CoA + Acetyl-CoA. Succinyl-CoA + Acetyl-CoA <=> CoA + 3-Oxoadipyl-CoA (R00829, EC 2.3.1.16, 2.3.1.174). Catalysed by acetyl-CoA acyltransferase: CCG28885, CCG32391; 3-oxoadipyl-CoA thiolase: CCG30256.
* 3,4-Dihydroxybenzoate => 3-Carboxy-cis,cis-muconate. 3,4-Dihydroxybenzoate + Oxygen <=> 3-Carboxy-cis,cis-muconate (R01631, EC 1.13.11.3). Catalysed by protocatechuate 3,4-dioxygenase, alpha subunit: CCG29822; protocatechuate 3,4-dioxygenase, beta subunit: CCG29823.
* 3-Carboxy-cis,cis-muconate => 2-Carboxy-2,5-dihydro-5-oxofuran-2-acetate. 2-Carboxy-2,5-dihydro-5-oxofuran-2-acetate <=> 3-Carboxy-cis,cis-muconate (R03307, EC 5.5.1.2). Catalysed by 3-carboxy-cis,cis-muconate cycloisomerase: CCG30255.
* 2-Carboxy-2,5-dihydro-5-oxofuran-2-acetate <=> 2-Oxo-2,3-dihydrofuran-5-acetate. 2-Carboxy-2,5-dihydro-5-oxofuran-2-acetate <=> 2-Oxo-2,3-dihydrofuran-5-acetate + CO2 (R03470, EC 4.1.1.44). Catalysed by 4-carboxymuconolactone decarboxylase: CCG30073, CCG30253, CCG30348.
* 4-Hydroxybenzoate <=> 3,4-Dihydroxybenzoate. 4-Hydroxybenzoate + Oxygen + NADPH + H+ <=> 3,4-Dihydroxybenzoate + NADP+ + H2O (R01298, EC 1.14.13.2). Catalysed by p-hydroxybenzoate 3-monooxygenase: CCG31895.
* 3-Hydroxypimeloyl-CoA => 3-Oxopimeloyl-CoA. 3-Hydroxypimeloyl-CoA + NAD+ <=> 3-Oxopimeloyl-CoA + NADH + H+ (R05305, EC 1.1.1.35). Catalysed by 3-hydroxyacyl-CoA dehydrogenase / enoyl-CoA hydratase / 3-hydroxybutyryl-CoA epimerase: CCG28886; 3-hydroxyacyl-CoA dehydrogenase / enoyl-CoA hydratase / 3-hydroxybutyryl-CoA epimerase / enoyl-CoA isomerase: CCG32390.
* 3-Oxopimeloyl-CoA => Glutaryl-CoA. 3-Oxopimeloyl-CoA + CoA <=> Glutaryl-CoA + Acetyl-CoA (R05586, EC 2.3.1.16). Catalysed by acetyl-CoA acyltransferase: CCG28885, CCG32391.
* Crotonoyl-CoA => (S)-3-Hydroxybutanoyl-CoA. (S)-3-Hydroxybutanoyl-CoA <=> Crotonoyl-CoA + H2O (R03026, EC 4.2.1.17). Catalysed by enoyl-CoA hydratase: CCG29782; 3-hydroxyacyl-CoA dehydrogenase / enoyl-CoA hydratase / 3-hydroxybutyryl-CoA epimerase: CCG28886; 3-hydroxyacyl-CoA dehydrogenase / enoyl-CoA hydratase / 3-hydroxybutyryl-CoA epimerase / enoyl-CoA isomerase: CCG32390.
* (S)-3-Hydroxybutanoyl-CoA => Acetoacetyl-CoA. (S)-3-Hydroxybutanoyl-CoA + NADP+ <=> Acetoacetyl-CoA + NADPH + H+ (R01976, EC 1.1.1.157). Catalysed by 3-hydroxybutyryl-CoA dehydrogenase: CCG29784, 3-hydroxybutyryl-CoA (CCG30386).
* Acetoacetyl-CoA => Acetyl-CoA. 2 Acetyl-CoA <=> CoA + Acetoacetyl-CoA (R00238, EC 2.3.1.16, 2.3.1.9). Catalysed by acetyl-CoA C-acetyltransferase: 3-ketoacyl-CoA thiolase (EC 2.3.1.16) (CCG30385), 3-ketoacyl-CoA thiolase (EC 2.3.1.16) (CCG33538); acetyl-CoA acyltransferase: CCG28885, CCG32391.
* Glutaconyl-1-CoA => Crotonoyl-CoA. Glutaconyl-1-CoA <=> Crotonoyl-CoA + CO2 (R03028, EC 1.3.8.6, 7.2.4.5). Catalysed by carboxybiotin decarboxylase: CCG31803.
* 3-Hydroxybenzoate => 2,5-Dihydroxybenzoate. 3-Hydroxybenzoate + Oxygen + NADH + H+ <=> 2,5-Dihydroxybenzoate + NAD+ + H2O (R02589, EC 1.14.13.24). Catalysed by 3-hydroxybenzoate 6-monooxygenase: CCG29101.
* Benzoate => (1R,6S)-1,6-Dihydroxycyclohexa-2,4-diene-1-carboxylate. Benzoate + NADH + H+ + Oxygen <=> (1R,6S)-1,6-Dihydroxycyclohexa-2,4-diene-1-carboxylate + NAD+ (R05621, EC 1.14.12.10). Catalysed by benzoate/toluate 1,2-dioxygenase subunit alpha: CCG29901; benzoate/toluate 1,2-dioxygenase subunit beta: CCG29902; benzoate/toluate 1,2-dioxygenase reductase component: CCG29903.
* (1R,6S)-1,6-Dihydroxycyclohexa-2,4-diene-1-carboxylate => Catechol. (1R,6S)-1,6-Dihydroxycyclohexa-2,4-diene-1-carboxylate + NAD+ <=> Catechol + NADH + CO2 + H+ (R00813, EC 1.3.1.25). Catalysed by dihydroxycyclohexadiene carboxylate dehydrogenase: CCG29904.
* Benzoate => (1R,6S)-1,6-Dihydroxycyclohexa-2,4-diene-1-carboxylate. Benzoate + NADPH + H+ + Oxygen <=> (1R,6S)-1,6-Dihydroxycyclohexa-2,4-diene-1-carboxylate + NADP+ (R05622, EC 1.14.12.10). Catalysed by benzoate/toluate 1,2-dioxygenase subunit alpha: CCG29901; benzoate/toluate 1,2-dioxygenase subunit beta: CCG29902; benzoate/toluate 1,2-dioxygenase reductase component: CCG29903.
* 2,6-Dihydroxybenzoate => Resorcinol. 2,6-Dihydroxybenzoate <=> Resorcinol + CO2 (R11353, EC 4.1.1.103). Catalysed by gamma-resorcylate decarboxylase: CCG32448.

Name of this pathway: Benzoate degradation - Klebsiella aerogenes EA1509E
KEGG pathway ear00362
Class: Metabolism > Xenobiotics biodegradation and metabolism

Modules complete in this genome
* Benzoate degradation, benzoate => catechol / methylbenzoate => methylcatechol (M00551)
* Catechol ortho-cleavage, catechol => 3-oxoadipate (M00568)
